Pantothenate and coa biosynthesis in Saccharomyces cerevisiae S288C
Subsystem of The Consensus Genome-Scale Metabolic Model of Yeast (hongzhonglu/digital_cell_course), a genome-scale metabolic model of Saccharomyces cerevisiae S288C. It holds 10 reactions and 10 genes.

reaction | equation | compartment | EC | gene rule | PMID
2-dehydropantoate 2-reductase | 2-dehydropantoate + H+ + NADPH => (R)-pantoate + NADP(+) | cytoplasm | 1.1.1.169 | PAN5 [YHR063C] | -
pantothenate synthase | (R)-pantoate + ATP + beta-alanine => (R)-pantothenate + AMP + diphosphate + H+ | cytoplasm | 6.3.2.1 | PAN6 [YIL145C] | -
pantothenate kinase | (R)-pantothenate + ATP => (R)-4'-phosphopantothenic acid + ADP + H+ | cytoplasm | 2.7.1.33 | CAB1 [YDR531W] | -
phosphopantothenate-cysteine ligase | (R)-4'-phosphopantothenic acid + CTP + L-cysteine => CMP + diphosphate + H+ + N-[(R)-4-phosphonopantothenoyl]-L-cysteine | cytoplasm | 6.3.2.5 | CAB2 [YIL083C] | -
phosphopantothenoylcysteine decarboxylase | H+ + N-[(R)-4-phosphonopantothenoyl]-L-cysteine => CO2 + pantetheine 4'-phosphate | cytoplasm | 4.1.1.36 | CAB3 [YKL088W] and SIS2 [YKR072C] and VHS3 [YOR054C] | -
pantetheine-phosphate adenylyltransferase | ATP + H+ + pantetheine 4'-phosphate => 3'-dephospho-CoA + diphosphate | cytoplasm | 2.7.7.3 | CAB4 [YGR277C] | 19266201
dephospho-CoA kinase | 3'-dephospho-CoA + ATP => ADP + CoA + H+ | cytoplasm | - | CAB5 [YDR196C] | -
3-methyl-2-oxobutanoate hydroxymethyltransferase | 3-methyl-2-oxobutanoate + 5,10-methylenetetrahydrofolate + H2O => 2-dehydropantoate + THF | mitochondrion | 2.1.2.11 | ECM31 [YBR176W] | -
panthetheine-phosphate adenylyltransferase | ATP + H+ + pantetheine 4'-phosphate => 3'-dephospho-CoA + diphosphate | mitochondrion | - | - | -
dephospho-CoA kinase | 3'-dephospho-CoA + ATP => ADP + CoA + H+ | mitochondrion | 2.7.1.24 | CAB5 [YDR196C] | -